Streptomycin biosynthesis in Bacteroides sp. 3_1_13
Subsystem of 457389.0 (lanl/friendlyNets), a genome-scale metabolic model of Bacteroides sp. 3_1_13. It holds 8 reactions and 18 genes.
The model file names no subsystems; reactions are grouped by the subsystem or pathway that their identifiers have in BiGG, VMH, KEGG or MetaCyc, so a group may be only a fragment of its pathway.

- Glucose-1-phosphate + TTP → PPi + dTDPglucose in the cytosol. dTTP:alpha-D-glucose-1-phosphate thymidylyltransferase (EC 2.7.7.24), encoded by WP_049703003.1 or WP_049702703.1 or WP_004316988.1.
- dTDPglucose → H2O + dTDP-4-oxo-6-deoxy-D-glucose in the cytosol. dTDPglucose 4,6-hydro-lyase (EC 4.2.1.46), encoded by WP_049703002.1 or WP_008026598.1 or WP_157446483.1.
- dTDP-4-oxo-6-deoxy-D-glucose ⇌ dTDP-4-oxo-L-rhamnose in the cytosol. dTDP-4-dehydro-6-deoxy-D-glucose 3,5-epimerase (EC 5.1.3.13), encoded by WP_049702749.1 or WP_049702704.1 or WP_049703001.1.
- dTDP-rhamnose + NADP ⇌ NADPH + H+ + dTDP-4-oxo-L-rhamnose in the cytosol. dTDP-6-deoxy-L-mannose:NADP+ 4-oxidoreductase (EC 1.1.1.133), encoded by WP_049702689.1 or WP_049702705.1 or WP_049703489.1.
- ATP + D-Glucose → ADP + H+ + D-glucose-6-phosphate in the cytosol. ATP:D-glucose 6-phosphotransferase (EC 2.7.1.1, 2.7.1.2), encoded by WP_008026640.1.
- D-glucose-6-phosphate ⇌ Inositol 3-phosphate in the cytosol. 1D-myo-inositol-3-phosphate lyase (isomerizing) (EC 5.5.1.4), encoded by WP_008774681.1.
- Inositol 3-phosphate + H2O → Phosphate + L-Inositol in the cytosol. 1D-myo-Inositol 3-phosphate phosphohydrolase (EC 3.1.3.25), encoded by WP_049701283.1.
- NAD + L-Inositol ⇌ 2-Inosose + NADH + H+ in the cytosol. myo-Inositol:NAD+ 2-oxidoreductase (EC 1.1.1.18), encoded by WP_004316255.1 or WP_008024306.1 or WP_004316254.1.